KBase model GCF_000009085.1: Vitamin B6 metabolism
Organism: Campylobacter jejuni subsp. jejuni NCTC 11168 = ATCC 700819
6 reactions and 5 genes.
The model file names no subsystems; reactions are grouped by the subsystem or pathway that their identifiers have in BiGG, VMH, KEGG or MetaCyc, so a group may be only a fragment of its pathway.

1. pyridoxine 5'-phosphate synthase (rxn04070_c0), EC 2.6.99.2
   1-deoxy-D-xylulose5-phosphate + 3-Amino-2-oxopropyl phosphate -> 2 H2O + Phosphate + H+ + Pyridoxine phosphate  (cytosol)
   Genes: pdxJ [Cj1238]

2. D-erythrose 4-phosphate:NAD+ oxidoreductase (rxn01331_c0), EC 1.2.1.72
   H2O + NAD + D-Erythrose4-phosphate -> NADH + 2 H+ + 4-Phosphoerythronate  (cytosol)
   Genes: gapA [Cj1403c]

3. NAD-dependent threonine 4-phosphate dehydrogenase (rxn03951_c0), EC 1.1.1.262
   NAD + 4-(Phosphonooxy)-threonine <-> NADH + H+ + 2-Amino-3-oxo-4-phosphonooxybutyrate  (cytosol)
   Genes: pdxA [Cj1239]

4. O-Phospho-4-hydroxy-L-threonine phospho-lyase (adding water) (rxn03446_c0), EC 4.2.3.1
   H2O + 4-(Phosphonooxy)-threonine -> Phosphate + 4-Hydroxy-L-threonine  (cytosol)
   Genes: thrC [Cj0812]

5. O-Phospho-4-hydroxy-L-threonine:2-oxoglutarate aminotransferase (rxn03445_c0), EC 2.6.1.52
   2-Oxoglutarate + 4-(Phosphonooxy)-threonine <-> L-Glutamate + 2-Oxo-3-hydroxy-4-phosphobutanoate  (cytosol)
   Genes: serC [Cj0326]

6. Pyridoxal 5-phosphate synthase (rxn05144_c0)
   L-Glutamine + Glyceraldehyde3-phosphate + D-Ribulose5-phosphate -> 3 H2O + Phosphate + Pyridoxal phosphate + L-Glutamate + H+  (cytosol)

Genes: pdxJ, gapA, pdxA, thrC, serC